KBase model GCF_000512915.1: D-Glutamine and D-glutamate metabolism
Organism: Barnesiella viscericola DSM 18177
3 reactions and 3 genes.
The model file names no subsystems; reactions are grouped by the subsystem or pathway that their identifiers have in BiGG, VMH, KEGG or MetaCyc, so a group may be only a fragment of its pathway.

1. UDP-N-acetylmuramate:L-alanine ligase (ADP-forming), EC 6.3.2.8
   ATP + L-Alanine + UDP-MurNAc -> ADP + Phosphate + H+ + UDP-N-acetylmuramoyl-L-alanine  (cytosol)
   Genes: murC [BARVI_RS06495]

2. UDP-N-acetylmuramoyl-L-alanine:D-glutamate ligase(ADP-forming), EC 6.3.2.9
   ATP + D-Glutamate + UDP-N-acetylmuramoyl-L-alanine -> ADP + Phosphate + H+ + UDP-N-acetylmuramoyl-L-alanyl-D-glutamate  (cytosol)
   Genes: murD [BARVI_RS06510]

3. glutamate racemase, EC 5.1.1.3
   L-Glutamate <-> D-Glutamate  (cytosol)
   Genes: murI [BARVI_RS10710]